One subsystem of 2702.152 (emmamglass/Gardnerella_Pangenome), a genome-scale metabolic model of Gardnerella vaginalis: 4 reactions and 1 gene.
The model file names no subsystems; reactions are grouped by the subsystem or pathway that their identifiers have in BiGG, VMH, KEGG or MetaCyc, so a group may be only a fragment of its pathway.
Identifiers like metg:HT051_02635 are KEGG genes, often of other species, which seem to stand in for this genome's matching genes.

1. Glycochenodeoxycholate amidohydrolase, EC 3.5.1.24
   Glycochenodeoxycholate + H2O <=> Chenodiol + Glycine  (cytosol)
   Genes: metg:HT051_02635

2. Glycocholate amidohydrolase, EC 3.5.1.24
   Glycocholate + H2O <=> Cholate + Glycine  (cytosol)
   Genes: metg:HT051_02635

3. Taurocholate amidohydrolase, EC 3.5.1.24
   Taurocholate + H2O <=> Taurine + Cholate  (cytosol)
   Genes: metg:HT051_02635

4. chenodeoxycholoyltaurine amidohydrolase, EC 3.5.1.24, 3.5.1.74
   Taurochenodeoxycholate + H2O <=> Taurine + Chenodiol  (cytosol)
   Genes: metg:HT051_02635

Subsystem: Primary bile acid biosynthesis